Transport in Thauera humireducens
Subsystem of KBase model GCF_001051995.2, a genome-scale metabolic model of Thauera humireducens. It holds 58 reactions and 56 genes.
The model file names no subsystems; reactions are grouped by the subsystem or pathway that their identifiers have in BiGG, VMH, KEGG or MetaCyc, so a group may be only a fragment of its pathway.

- H+ [extracellular space] + Fumarate [extracellular space] <=> H+ [cytosol] + Fumarate [cytosol]. Transport of dicarboxylates, extracellular (EC 2.A.56.-.-), encoded by AC731_RS01690 and AC731_RS15645 and AC731_RS16225 and AC731_RS16870 and AC731_RS14345 and AC731_RS15425 and AC731_RS18790.
- Succinate [extracellular space] + H+ [extracellular space] <=> Succinate [cytosol] + H+ [cytosol]. Transport of succinate, extracellular (EC 2.A.56.-.-), encoded by AC731_RS01690 and AC731_RS15645 and AC731_RS16225 and AC731_RS16870 and AC731_RS14345 and AC731_RS15425 and AC731_RS18790.
- H2O [cytosol] + ATP [cytosol] + L-methionine R-oxide [extracellular space] => ADP [cytosol] + Phosphate [cytosol] + H+ [cytosol] + L-methionine R-oxide [cytosol]. L-methionine R-oxide transport via ABC system, encoded by AC731_RS10180 and AC731_RS02660 and AC731_RS02650 and AC731_RS10185 and AC731_RS02645.
- H2O [cytosol] + ATP [cytosol] + Pb [cytosol] => ADP [cytosol] + Phosphate [cytosol] + H+ [cytosol] + Pb [extracellular space]. Lead (Pb+2) ABC transporter, encoded by AC731_RS17740 and AC731_RS00310.
- H2O [cytosol] + ATP [cytosol] + L-alanylglycine [extracellular space] => ADP [cytosol] + Phosphate [cytosol] + H+ [cytosol] + L-alanylglycine [cytosol]. oligopeptide-transporting ATPase (EC 3.6.3.23, 3.A.1.5.-), encoded by AC731_RS17595 and AC731_RS04055.
- H2O [cytosol] + ATP [cytosol] + ala-L-Thr-L [extracellular space] => ADP [cytosol] + Phosphate [cytosol] + H+ [cytosol] + ala-L-Thr-L [cytosol]. Dipeptide transport via ABC system (ala-thr) (EC 3.A.1.5.-), encoded by AC731_RS17595 and AC731_RS04055.
- PPi [cytosol] + H+ [cytosol] => PPi [extracellular space] + H+ [extracellular space]. phosphate ABC transporter permease protein, encoded by AC731_RS07470.
- H2O [cytosol] + ATP [cytosol] + ala-L-glu-L [extracellular space] => ADP [cytosol] + Phosphate [cytosol] + H+ [cytosol] + ala-L-glu-L [cytosol]. Dipeptide transport via ABC system (ala-glu) (EC 3.A.1.5.-), encoded by AC731_RS17595 and AC731_RS04055.
- Phosphoenolpyruvate [cytosol] + Salicin [extracellular space] <=> Pyruvate [cytosol] + Salicin-6P [cytosol]. salicin transport via PEP:Pyr PTS, encoded by AC731_RS15080.
- H2O [cytosol] + ATP [cytosol] + Cys-Gly [extracellular space] => ADP [cytosol] + Phosphate [cytosol] + H+ [cytosol] + Cys-Gly [cytosol]. oligopeptide-transporting ATPase (EC 3.6.3.23, 3.A.1.5.-), encoded by AC731_RS17595 and AC731_RS04055.
- (R)-3-Hydroxybutanoate [extracellular space] <=> (R)-3-Hydroxybutanoate [cytosol]. transport of (r)-3-hydroxybutanoate [extraorganism-cytosol](passive), encoded by AC731_RS15605.
- NH3 [extracellular space] <=> NH3 [cytosol]. Ammonia transport via diffusion, encoded by AC731_RS15880.
- H2O [cytosol] + ATP [cytosol] + hexanesulfonate [extracellular space] => ADP [cytosol] + Phosphate [cytosol] + H+ [cytosol] + hexanesulfonate [cytosol]. hexanesulfonate transport via ABC system, encoded by AC731_RS02635 and AC731_RS02630 and AC731_RS02590 and AC731_RS04745 and AC731_RS02560 and AC731_RS02550 and AC731_RS02600 and AC731_RS02545.
- H2O [cytosol] + ATP [cytosol] + Gly-Met [extracellular space] => ADP [cytosol] + Phosphate [cytosol] + H+ [cytosol] + Gly-Met [cytosol]. oligopeptide-transporting ATPase (EC 3.6.3.23, 3.A.1.5.-), encoded by AC731_RS17595 and AC731_RS04055.
- 0.5 O2 [cytosol] + 2.5 H+ [cytosol] + Ubiquinol-8 [cytosol] => H2O [cytosol] + 2.5 H+ [extracellular space] + Ubiquinone-8 [cytosol]. cytochrome oxidase bo3 (ubiquinol-8: 2.5 protons), encoded by (AC731_RS13315 and AC731_RS13320) or AC731_RS03295 or (AC731_RS18970 and AC731_RS18965 and AC731_RS05855 and AC731_RS01600).
- H+ [extracellular space] + Citrate [extracellular space] <=> H+ [cytosol] + Citrate [cytosol]. Transport of citrate, extracellular (EC 2.A.1.6.-), encoded by AC731_RS10410.
- H+ [extracellular space] + Palmitate [extracellular space] <=> H+ [cytosol] + Palmitate [cytosol]. Hexadecanoate transport via proton symport, encoded by AC731_RS17415.
- H2O [cytosol] + ATP [cytosol] + ala-L-asp-L [extracellular space] => ADP [cytosol] + Phosphate [cytosol] + H+ [cytosol] + ala-L-asp-L [cytosol]. oligopeptide-transporting ATPase (EC 3.6.3.23, 3.A.1.5.-), encoded by AC731_RS17595 and AC731_RS04055.
- H2O [cytosol] + ATP [cytosol] + Gly-Phe [extracellular space] => ADP [cytosol] + Phosphate [cytosol] + H+ [cytosol] + Gly-Phe [cytosol]. Gly-Phe ABC transporters (EC 3.A.1.5.-), encoded by AC731_RS17595 and AC731_RS04055.
- H2O [cytosol] + ATP [cytosol] + Gly-Cys [extracellular space] => ADP [cytosol] + Phosphate [cytosol] + H+ [cytosol] + Gly-Cys [cytosol]. Gly-Cys ABC transporters (EC 3.A.1.5.-), encoded by AC731_RS17595 and AC731_RS04055.
- H+ [extracellular space] + XAN [extracellular space] <=> H+ [cytosol] + XAN [cytosol]. Xanthine ion-coupled transport (EC 2.A.40.-.-), encoded by AC731_RS08380.
- H2O [cytosol] + ATP [cytosol] + Gly-Gln [extracellular space] => ADP [cytosol] + Phosphate [cytosol] + H+ [cytosol] + Gly-Gln [cytosol]. oligopeptide-transporting ATPase (EC 3.6.3.23, 3.A.1.5.-), encoded by AC731_RS17595 and AC731_RS04055.
- H2O [cytosol] + ATP [cytosol] + Vitamin B12r [extracellular space] => ADP [cytosol] + Phosphate [cytosol] + H+ [cytosol] + Vitamin B12r [cytosol]. ATP phosphohydrolase (vitamin B12-importing) (EC 3.6.3.33), encoded by AC731_RS12985 and AC731_RS13050.
- Phosphate [cytosol] + H+ [cytosol] => Phosphate [extracellular space] + H+ [extracellular space]. Inorganic phosphate transporter (EC 2.A.20.-.-), encoded by AC731_RS07470.
- L-Alanine [extracellular space] + Na+ [extracellular space] <=> L-Alanine [cytosol] + Na+ [cytosol]. Alanine-Sodium symporter, encoded by AC731_RS17205.
- Zn2+ [cytosol] + H+ [extracellular space] + K+ [extracellular space] <=> Zn2+ [extracellular space] + H+ [cytosol] + K+ [cytosol]. ZN2t4, encoded by AC731_RS12480 and AC731_RS15255 and AC731_RS17875.
- H2O [cytosol] + ATP [cytosol] + Gly-Tyr [extracellular space] => ADP [cytosol] + Phosphate [cytosol] + H+ [cytosol] + Gly-Tyr [cytosol]. Gly-Try ABC transporters (EC 3.A.1.5.-), encoded by AC731_RS17595 and AC731_RS04055.
- H+ [cytosol] + Na+ [extracellular space] <=> H+ [extracellular space] + Na+ [cytosol]. Proton sodium antiport, encoded by AC731_RS05770 or AC731_RS05770.
- H+ [extracellular space] + Myristic acid [extracellular space] <=> H+ [cytosol] + Myristic acid [cytosol]. Tetradecanoate transport via proton symport, encoded by AC731_RS17415.
- Co2+ [cytosol] <=> Co2+ [extracellular space]. cobalt transport in/out via permease (no H+), encoded by AC731_RS04465.
- H2O [cytosol] + ATP [cytosol] + L-Methionine S-oxide [extracellular space] => ADP [cytosol] + Phosphate [cytosol] + H+ [cytosol] + L-Methionine S-oxide [cytosol]. L-methionine S-oxide transport via ABC system, encoded by AC731_RS10180 and AC731_RS02660 and AC731_RS02650 and AC731_RS10185 and AC731_RS02645.
- Cl- [cytosol] <=> Cl- [extracellular space]. chlorideion transport out via diffusion, encoded by AC731_RS00555.
- H2O [cytosol] + ATP [cytosol] + Ala-Leu [extracellular space] => ADP [cytosol] + Phosphate [cytosol] + H+ [cytosol] + Ala-Leu [cytosol]. oligopeptide-transporting ATPase (EC 3.6.3.23, 3.A.1.5.-), encoded by AC731_RS17595 and AC731_RS04055.
- H2O [cytosol] + ATP [cytosol] + Nitrate [extracellular space] => ADP [cytosol] + Phosphate [cytosol] + H+ [cytosol] + Nitrate [cytosol]. nitrate-transporting ATPase (EC 3.6.3.26, 7.3.2.e), encoded by AC731_RS02640.
- H+ [extracellular space] + K+ [extracellular space] + Cd2+ [cytosol] <=> H+ [cytosol] + K+ [cytosol] + Cd2+ [extracellular space]. cadminum transport out via antiport, encoded by AC731_RS12480 and AC731_RS15255 and AC731_RS17875.
- H2O [cytosol] + ATP [cytosol] + L-Cysteate [extracellular space] => ADP [cytosol] + Phosphate [cytosol] + H+ [cytosol] + L-Cysteate [cytosol]. cysteate transport via ABC system, encoded by AC731_RS02635 and AC731_RS02630 and AC731_RS04745 and AC731_RS02590 and AC731_RS02560 and AC731_RS02550 and AC731_RS02600 and AC731_RS02545.
- H2O [cytosol] + ATP [cytosol] + gly-asp-L [extracellular space] => ADP [cytosol] + Phosphate [cytosol] + H+ [cytosol] + gly-asp-L [cytosol]. oligopeptide-transporting ATPase (EC 3.6.3.23), encoded by AC731_RS17595 and AC731_RS04055.
- H2O [cytosol] + ATP [cytosol] + MOPS [extracellular space] => ADP [cytosol] + Phosphate [cytosol] + H+ [cytosol] + MOPS [cytosol]. MOPS transport via ABC system, encoded by AC731_RS02635 and AC731_RS02630 and AC731_RS02590 and AC731_RS04745 and AC731_RS02560 and AC731_RS02550 and AC731_RS02600 and AC731_RS02545.
- H2O [cytosol] + ATP [cytosol] + gly-pro-L [extracellular space] => ADP [cytosol] + Phosphate [cytosol] + H+ [cytosol] + gly-pro-L [cytosol]. Dipeptide transport via ABC system (gly-pro-L) (EC 3.A.1.5.-), encoded by AC731_RS17595 and AC731_RS04055.
- Sulfate [extracellular space] + H+ [extracellular space] <=> Sulfate [cytosol] + H+ [cytosol]. sulfate transport in via proton symport (EC 2.A.53.-.-), encoded by AC731_RS10565 and AC731_RS19110.
- 0.5 O2 [cytosol] + 6 H+ [cytosol] + 2 Cytochrome c2+ [cytosol] <=> H2O [cytosol] + 4 H+ [extracellular space] + 2 Cytochrome c3+ [cytosol]. cytochrome-c oxidase (H+/e- = 2) (EC 1.9.3.1), encoded by AC731_RS18325 and AC731_RS18320 and AC731_RS13720 and AC731_RS18340.
- H2O [cytosol] + ATP [cytosol] + Gly-Leu [extracellular space] => ADP [cytosol] + Phosphate [cytosol] + H+ [cytosol] + Gly-Leu [cytosol]. Gly-Leu ABC transporters (EC 3.A.1.5.-), encoded by AC731_RS17595 and AC731_RS04055.
- O2 [extracellular space] <=> O2 [cytosol]. O2 transport via diffusion, no gene assigned.
- H2O [cytosol] + ATP [cytosol] + Vitamin B12 [extracellular space] => ADP [cytosol] + Phosphate [cytosol] + H+ [cytosol] + Vitamin B12 [cytosol]. Vitamin ABC transport, encoded by AC731_RS12985 and AC731_RS13050.
- H+ [extracellular space] + Choline [extracellular space] <=> H+ [cytosol] + Choline [cytosol]. choline transport via proton symport, encoded by AC731_RS15095.
- H2O [cytosol] + ATP [cytosol] + gly-glu-L [extracellular space] => ADP [cytosol] + Phosphate [cytosol] + H+ [cytosol] + gly-glu-L [cytosol]. Dipeptide transport via ABC system (gly-glu), encoded by AC731_RS17595 and AC731_RS04055.
- H2O [cytosol] + ATP [cytosol] + Ala-Gln [extracellular space] => ADP [cytosol] + Phosphate [cytosol] + H+ [cytosol] + Ala-Gln [cytosol]. oligopeptide-transporting ATPase (EC 3.6.3.23, 3.A.1.5.-), encoded by AC731_RS17595 and AC731_RS04055.
- H+ [extracellular space] + Uracil [extracellular space] <=> H+ [cytosol] + Uracil [cytosol]. Uracil permease (EC 2.A.40.-.-), encoded by AC731_RS16490.
- H2O [cytosol] + ATP [cytosol] + met-L-ala-L [extracellular space] => ADP [cytosol] + Phosphate [cytosol] + H+ [cytosol] + met-L-ala-L [cytosol]. Dipeptide transport via ABC system (met-ala) (EC 3.A.1.5.-), encoded by AC731_RS17595 and AC731_RS04055.
- H2O [cytosol] + ATP [cytosol] + gly-asn-L [extracellular space] => ADP [cytosol] + Phosphate [cytosol] + H+ [cytosol] + gly-asn-L [cytosol]. Dipeptide transport via ABC system (gly-asn) (EC 3.A.1.5.-), encoded by AC731_RS17595 and AC731_RS04055.
- H+ [extracellular space] + ocdca [extracellular space] <=> H+ [cytosol] + ocdca [cytosol]. Octadecanoate transport via proton symport, encoded by AC731_RS17415.
- H2O [cytosol] + ATP [cytosol] + Ala-His [extracellular space] => ADP [cytosol] + Phosphate [cytosol] + H+ [cytosol] + Ala-His [cytosol]. oligopeptide-transporting ATPase (EC 3.6.3.23, 3.A.1.5.-), encoded by AC731_RS17595 and AC731_RS04055.
- CO2 [extracellular space] <=> CO2 [cytosol]. CO2 transporter via diffusion, no gene assigned.
- 4-Hydroxy-benzylalcohol [cytosol] => 4-Hydroxy-benzylalcohol [extracellular space]. transport of 4-hydroxybenzyl alcohol [extraorganism-cytosol](passive), no gene assigned.
- H2O [cytosol] + ATP [cytosol] + Cu2+ [extracellular space] => ADP [cytosol] + Phosphate [cytosol] + Cu2+ [cytosol] + H+ [cytosol]. Copper transport via ABC system, encoded by AC731_RS17740 and AC731_RS00310.
- H2O [cytosol] + ATP [cytosol] + Cu2+ [cytosol] => ADP [cytosol] + Phosphate [cytosol] + Cu2+ [extracellular space] + H+ [cytosol]. Copper-transporting ATPase (EC 3.6.3.-, 3.6.3.4, 3.A.3.-.-), encoded by AC731_RS17740 and AC731_RS00310.
- H2O [cytosol] + ATP [cytosol] + Mg [extracellular space] => ADP [cytosol] + Phosphate [cytosol] + H+ [cytosol] + Mg [cytosol]. Mg2+-importing ATPase (EC 3.6.3.2, 7.2.2.m), no gene assigned.
- Mg [cytosol] <=> Mg [extracellular space]. magnesium transport in/out via permease (no H+) (EC 1.A.35.-.-), encoded by AC731_RS04465.